AGORA2 Helicobacter pylori Hp P 3: Phenylalanine metabolism
Organism: Helicobacter pylori Hp P 3
10 reactions and 12 genes.
Reactions are grouped by the subsystem they have in other AGORA2 strains.

- D-Erythrose 4-phosphate + H2O + Phosphoenolpyruvate -> 2-Dehydro-3-deoxy-D-arabino-heptonate 7-phosphate + phosphate in the cytoplasm. 3-deoxy-D-arabino-heptulosonate 7-phosphate synthetase (EC 4.1.2.15), encoded by unknown genes and AYS23_RS01065.
- 2-Dehydro-3-deoxy-D-arabino-heptonate 7-phosphate -> 3-Dehydroquinate + phosphate in the cytoplasm. 3-dehydroquinate synthase (EC 4.2.3.4), encoded by AYS23_RS01850 or WP_001156336.1.
- 3-Dehydroquinate -> 3-Dehydroshikimate + H2O in the cytoplasm. 3-dehydroquinate dehydratase, irreversible (EC 4.2.1.10), encoded by AYS23_RS02455 or WP_000699286.1.
- 3-Dehydroshikimate + H+ + NADPH <-> NADP+ + Shikimate in the cytoplasm. shikimate dehydrogenase (EC 1.1.1.25), encoded by AYS23_RS06605 or WP_000769673.1.
- ATP + Shikimate -> ADP + H+ + Shikimate 5-phosphate in the cytoplasm. shikimate kinase (EC 2.7.1.71), encoded by 992074.3.250_1.peg.
- Phosphoenolpyruvate + Shikimate 5-phosphate <-> 5-O-(1-Carboxyvinyl)-3-phosphoshikimate + phosphate in the cytoplasm. 3-phosphoshikimate 1-carboxyvinyltransferase (EC 2.5.1.19), encoded by 992074.3.623_6.peg.
- 5-O-(1-Carboxyvinyl)-3-phosphoshikimate -> chorismate + phosphate in the cytoplasm. chorismate synthase (EC 4.2.3.5), encoded by 992074.3.830_9.peg.
- chorismate -> Prephenate in the cytoplasm. chorismate mutase (EC 5.4.99.5), encoded by 992074.3.393_10.peg.
- L-Arogenate + Oxaloacetate <-> L-aspartate + Prephenate in the cytoplasm. L-arogenate:2-oxoglutarate aminotransferase (EC 2.6.1.57), encoded by 992074.3.840_21.peg.
- 2-Oxoglutarate + L-phenylalanine <-> L-glutamate + keto-phenylpyruvate in the cytoplasm. Phenylalanine Transaminase (EC 2.6.1.1, 2.6.1.42, 2.6.1.5, 2.6.1.57, 2.6.1.58, 2.6.1.9), encoded by 992074.3.840_21.peg.

Genes: 992074.3.393_10.peg, 992074.3.830_9.peg, AYS23_RS01065, AYS23_RS01850, WP_001156336.1, AYS23_RS02455, WP_000699286.1, 992074.3.840_21.peg, 992074.3.623_6.peg, AYS23_RS06605, WP_000769673.1, 992074.3.250_1.peg